Butirosin and neomycin biosynthesis in Spirosoma linguale (strain ATCC 33905 / DSM 74 / LMG 10896)
Subsystem of Path2Models BMID000000141230, a genome-scale metabolic model of Spirosoma linguale (strain ATCC 33905 / DSM 74 / LMG 10896). It holds 3 reactions and 10 genes.
The model assigns no subsystems; reactions are grouped by the KEGG pathway of their KEGG reaction, so a group may be only a fragment of its pathway. Arrows are two-way because the pipeline did not curate directions.

reaction | equation | compartment | EC | gene rule | PMID
ATP:D-glucose 6-phosphotransferase | H(+) + beta-D-glucose 6-phosphate(2-) + ADP <=> ATP + D-glucopyranose | intracellular | 2.7.1.1, 2.7.1.2 | Slin_2562 or Slin_2646 or Slin_5156 or Slin_6585 | -
FMNH2:NAD+ oxidoreductase | 2 H(+) + NADH(2-) + flavin mononucleotide <=> FMNH2 + NAD(+) | intracellular | 1.5.1.-, 1.5.1.29, 1.5.1.39, 1.5.1.41, 1.5.1.42 | MetaCyc_GHKB_2859_MONOMER or MetaCyc_GHKB_3343_MONOMER or MetaCyc_GHKB_6404_MONOMER | -
FMNH2:NADP+ oxidoreductase | 2 H(+) + flavin mononucleotide + NADPH <=> FMNH2 + NADP(+) | intracellular | 1.5.1.-, 1.5.1.29, 1.5.1.38, 1.5.1.39 | MetaCyc_GHKB_5380_MONOMER or MetaCyc_GHKB_6371_MONOMER or MetaCyc_GHKB_477_MONOMER | -

Genes: Slin_2562, Slin_2646, Slin_5156, Slin_6585, MetaCyc_GHKB_2859_MONOMER, MetaCyc_GHKB_3343_MONOMER, MetaCyc_GHKB_6404_MONOMER, MetaCyc_GHKB_5380_MONOMER, MetaCyc_GHKB_6371_MONOMER, MetaCyc_GHKB_477_MONOMER